BiGG (Jingyi-Cai/OptME): Lipid & Cell Wall Metabolism
Organism: an organism or community that the file does not name
36 reactions.
The model file names no subsystems; reactions are grouped by the subsystem or pathway that their identifiers have in BiGG, VMH, KEGG or MetaCyc, so a group may be only a fragment of its pathway.

1. Phosphatidylalanine Synthase (SA) 2
   L-Alanine + 0.02 CDPdiacylglycerol (Saureus) <-> CMP + H+ + 0.02 Phosphatidylalanine SA2  (cytosol)

2. Phosphatidylglycine Synthase (SA) 2
   0.02 CDPdiacylglycerol (Saureus) + Glycine <-> CMP + H+ + 0.02 Phosphatidylglycine SA2  (cytosol)

3. DPMVD2
   R 5 Diphosphomevalonate + H+ -> CO2 + Methyl-3-hydroxyl diphosphate  (cytosol)

4. DMATT2
   Isopentenyl diphosphate + Methyl-3-hydroxyl diphosphate -> 3-hydroxy-geranyl diphsophate + Diphosphate  (cytosol)

5. GRTT2
   3-hydroxy-geranyl diphsophate + Isopentenyl diphosphate -> 3-hydroxy-farnesyl diphosphate + Diphosphate  (cytosol)

6. FRTT2
   3-hydroxy-farnesyl diphosphate + Isopentenyl diphosphate -> 3-hydroxy-geranylgeranyl diphosphate + Diphosphate  (cytosol)

7. DGGGPS2
   3-hydroxy-geranylgeranyl diphosphate + (S)-3-O-geranylgeranylglyceryl phosphate -> 2-O-(3'-hydroxy)geranyl-3-O-geranyl-sn-glycerol + Diphosphate  (cytosol)

8. CDGGGS2
   2-O-(3'-hydroxy)geranyl-3-O-geranyl-sn-glycerol + CTP + H+ -> CDP-2-O-(3'-hydroxy)geranyl-3-O-geranyl-sn-glycerol + Diphosphate  (cytosol)

9. CDGGGSAT2
   CDP-2-O-(3'-hydroxy)geranyl-3-O-geranyl-sn-glycerol + L-Serine -> 2-O-(3'-hydroxy)geranyl-3-O-geranyl-sn-glyceroserine + CMP + H+  (cytosol)

10. HATSH
   2-O-(3'-hydroxy)geranyl-3-O-geranyl-sn-glyceroserine + 7 H+ + 7 NADPH -> 2-O-(3'-hydroxy)phytanyl-3-O-phytanyl-sn-glycero-l-phosphoserine + 7 NADP+  (cytosol)

11. HASD
   2-O-(3'-hydroxy)phytanyl-3-O-phytanyl-sn-glycero-l-phosphoserine + H+ -> 2-O-(3'-hydroxy)phytanyl-3-O-phytanyl-sn-glycero-l-phosphoethanolamine + CO2  (cytosol)

12. CDGGGPP4
   CDP-2-O-(3'-hydroxy)geranyl-3-O-geranyl-sn-glycerol + Glycerol 1-phosphate -> 2-O-(3'-hydroxy)geranyl-3-O-geranyl-sn-glycerol-1-phospho-3'-sn-glycerol phosphate + CMP + H+  (cytosol)

13. DGGPGP2
   2-O-(3'-hydroxy)geranyl-3-O-geranyl-sn-glycerol-1-phospho-3'-sn-glycerol phosphate + H2O -> 2-O-(3'-hydroxy)geranyl-3-O-geranyl-sn-glycerol-1-phospho-3'-sn-glycerol + Phosphate  (cytosol)

14. HATGH
   2-O-(3'-hydroxy)geranyl-3-O-geranyl-sn-glycerol-1-phospho-3'-sn-glycerol + 7 H+ + 7 NADPH -> 2-O-(3'-hydroxy)phytanyl-3-O-phytanyl-sn-glycerol-1-phospho-3'-sn-glycerol + 7 NADP+  (cytosol)

15. CDGGIPT2
   CDP-2-O-(3'-hydroxy)geranyl-3-O-geranyl-sn-glycerol + Myo-Inositol -> 2-O-(3'hydroxy)geranyl-3-O-geranyl-sn-glycero-1-phospho-myo-inositol + CMP + H+  (cytosol)

16. HATIH
   2-O-(3'hydroxy)geranyl-3-O-geranyl-sn-glycero-1-phospho-myo-inositol + 7 H+ + 7 NADPH -> 2-O-(3'-hydroxyl)phytanyl-3-O-phytanyl-sn-glycero-1-phospho-myo-inositol + 7 NADP+  (cytosol)

17. G1PDH
   Dihydroxyacetone phosphate + H+ + NADH <-> Glycerol 1-phosphate + NAD+  (cytosol)

18. CDGGGPP3
   CDP-2,3-digeranylgeranyl-sn-glycerol + Glycerol 1-phosphate -> CMP + 2,3-di-O-geranyl-sn-glycerol-1-phospho-3'-sn-glycerol phosphate + H+  (cytosol)

19. DGGPGP
   2,3-di-O-geranyl-sn-glycerol-1-phospho-3'-sn-glycerol phosphate + H2O -> 2,3-di-O-geranyl-sn-glycerol-1-phospho-3'-sn-glycerol + Phosphate  (cytosol)

20. ATGH
   2,3-di-O-geranyl-sn-glycerol-1-phospho-3'-sn-glycerol + 8 H+ + 8 NADPH -> 2,3-di-O-phytanyl-sn-glycerol-1-phospho-3'-sn-glycerol + 8 NADP+  (cytosol)

21. GGGPS
   Geranylgeranyl diphosphate + Glycerol 1-phosphate -> (S)-3-O-geranylgeranylglyceryl phosphate + Diphosphate  (cytosol)

22. DGGGPS
   Geranylgeranyl diphosphate + (S)-3-O-geranylgeranylglyceryl phosphate -> Digeranylgeranylglyceryl phosphate + Diphosphate  (cytosol)

23. CDGGGS
   CTP + Digeranylgeranylglyceryl phosphate + H+ -> CDP-2,3-digeranylgeranyl-sn-glycerol + Diphosphate  (cytosol)

24. CDGGGSAT
   CDP-2,3-digeranylgeranyl-sn-glycerol + L-Serine -> CMP + 2,3-di-O-geranylgeranyl-sn-glyceroserine + H+  (cytosol)

25. ATSH
   2,3-di-O-geranylgeranyl-sn-glyceroserine + 8 H+ + 8 NADPH -> 2,3-O-phytanyl-sn-glycero-1-phosphoserine + 8 NADP+  (cytosol)

26. ASD
   2,3-O-phytanyl-sn-glycero-1-phosphoserine + H+ -> CO2 + 2,3-O-phytanyl-sn-glycero-1-phosphoethanolamine  (cytosol)

27. CDGGIPT
   CDP-2,3-digeranylgeranyl-sn-glycerol + Myo-Inositol -> CMP + 2,3-di-O-geranyl-sn-glycero-1-phospho-myo-inositol + H+  (cytosol)

28. ATIH
   2,3-di-O-geranyl-sn-glycero-1-phospho-myo-inositol + 8 H+ + 8 NADPH -> 2,3-O-phytanyl-sn-glycero-1-phospho-myo-inositol + 8 NADP+  (cytosol)

29. AGAIAGT
   2,3-O-phytanyl-sn-glycero-1-phospho-myo-inositol + UDP-N-acetyl-D-glucosamine -> N-Acetyl-D-glucosaminyl archaetidylinositol + H+ + UDP  (cytosol)

30. AGAID
   N-Acetyl-D-glucosaminyl archaetidylinositol + H2O -> Acetate + Glucosaminyl archaetidyl-myo-inositol  (cytosol)

31. Phosphatidylleucine Synthase (SA) 2
   0.02 CDPdiacylglycerol (Saureus) + L-Leucine <-> CMP + H+ + 0.02 Phosphatidylleucine SA2  (cytosol)

32. Phosphatidyllysine Synthase (SA) 2
   0.02 CDPdiacylglycerol (Saureus) + L-Lysine <-> CMP + H+ + 0.02 Phosphatidyllysine SA2  (cytosol)

33. Phosphatidylserine syntase (Saureus)
   0.02 CDPdiacylglycerol (Saureus) + L-Serine <-> CMP + H+ + 0.02 Phosphatidylserine (Saureus)  (cytosol)

34. Phosphatidylserine decarboxylase (Saureus)
   H+ + 0.02 Phosphatidylserine (Saureus) -> CO2 + 0.02 Phosphatidylethanolamine (Saureus)  (cytosol)

35. UDPglucose:1,2-diacylglycerol 3-D-glucosyltransferase
   1,2-Daicylglycerol (Saureus) + 50 UDPglucose -> 3-D-Glucosyl-1,2-diacylglycerol + 50 UDP  (cytosol)

36. UDPglucose:3g12dgr 3-D-glucosyltransferase 2
   3-D-Glucosyl-1,2-diacylglycerol + 50 UDPglucose -> Diglucosyl-diacylglycerol (SA) 2 + 50 UDP  (cytosol)